# Ribosome biogenesis in eukaryotes - Polaromonas sp. SP1
KEGG pathway pos03008
Organism: Polaromonas sp. SP1 (Prokaryotes > Bacteria > Betaproteobacteria > Polaromonas)
Genes are placed on KEGG's reference pathway by orthology. The organism may not use every step.
Class: Genetic Information Processing > Translation

## Genes
- DT070_12215: ribonuclease III [K03685; EC 3.1.26.3]
- DT070_00560: oligoribonuclease [K13288; EC 3.1.-.-]
- DT070_13225: serine protein kinase RIO [K07178; EC 2.7.11.1]
